TBepi3256 (celawson87/reverseEcology): Porphyrin and chlorophyll metabolism
Organism: an organism or community that the file does not name
10 reactions and 9 genes.
The model file names no subsystems; reactions are grouped by the subsystem or pathway that their identifiers have in BiGG, VMH, KEGG or MetaCyc, so a group may be only a fragment of its pathway.

1. 5-Aminolevulinate hydro-lyase(adding 5-aminolevulinate and, EC 4.2.1.24
   2 5-Aminolevulinate => 2 H2O + H+ + Porphobilinogen  (cytosol)
   Genes: TBepi3256_CDS_395

2. Porphobilinogen ammonia-lyase (polymerizing), EC 2.5.1.61, 4.3.1.8
   H2O + 4 Porphobilinogen => 4 NH3 + Hydroxymethylbilane  (cytosol)
   Genes: TBepi3256_CDS_393

3. Uroporphyrinogen I carboxy-lyase, EC 4.1.1.37
   4 H+ + UroporphyrinogenI <=> 4 CO2 + CoproporphyrinogenI  (cytosol)
   Genes: TBepi3256_CDS_854

4. (S)-4-Amino-5-oxopentanoate 4,5-aminomutase, EC 5.4.3.8
   5-Aminolevulinate <=> L-Glutamate1-semialdehyde  (cytosol)
   Genes: TBepi3256_CDS_396

5. L-glutamate-semialdehyde: NADP+, EC 1.2.1.70
   NADPH + H+ + L-Glutamyl-tRNA-Glu <=> NADP + L-Glutamate1-semialdehyde + tRNA-Glu  (cytosol)
   Genes: TBepi3256_CDS_392

6. L-Glutamate:tRNA(Glu) ligase (AMP-forming), EC 6.1.1.17, 6.1.1.24
   ATP + L-Glutamate + H+ + tRNA-Glu => PPi + AMP + L-Glutamyl-tRNA-Glu  (cytosol)
   Genes: TBepi3256_CDS_1045

7. Uroporphyrinogen-III carboxy-lyase, EC 4.1.1.37
   4 H+ + UroporphyrinogenIII <=> 4 CO2 + CoproporphyrinogenIII  (cytosol)
   Genes: TBepi3256_CDS_854

8. Coproporphyrinogen:oxygen oxidoreductase(decarboxylating), EC 1.3.3.3
   O2 + 2 H+ + CoproporphyrinogenIII <=> 2 H2O + 2 CO2 + ProtoporphyrinogenIX  (cytosol)
   Genes: TBepi3256_CDS_145

9. Protoporphyrinogen-IX:oxygen oxidoreductase, EC 1.3.3.4
   3 O2 + 2 ProtoporphyrinogenIX <=> 6 H2O + 2 Protoporphyrin  (cytosol)
   Genes: TBepi3256_CDS_455

10. Protoporphyrin ferro-lyase, EC 4.99.1.1
   Protoporphyrin + Fe2+ <=> Heme + 2 H+  (cytosol)
   Genes: TBepi3256_CDS_454